2702.177 (emmamglass/bacterialvaginosis_interactions): Thiamine metabolism
Organism: Gardnerella vaginalis
7 reactions and 5 genes.
The model file names no subsystems; reactions are grouped by the subsystem or pathway that their identifiers have in BiGG, VMH, KEGG or MetaCyc, so a group may be only a fragment of its pathway.
The model names genes by KEGG entries, such as gva:HMPREF0424_1159. These are probably homologs, not this organism's own genes.

1. Hydroxymethylpyrimidine Kinase (Phosphorylating), EC 2.7.1.49
   Toxopyrimidine + ATP <-> ADP + H+ + 4-Amino-5-phosphomethyl-2-methylpyrimidine  (cytosol)
   Genes: gva:HMPREF0424_1159

2. Hydroxymethylpyrimidine Phosphokinase, EC 2.7.4.7
   4-Amino-5-phosphomethyl-2-methylpyrimidine + ATP <-> 4-Amino-2-methyl-5-diphosphomethylpyrimidine + ADP  (cytosol)
   Genes: gva:HMPREF0424_1159

3. glycine oxidase, EC 1.4.3.19
   Glycine -> Iminoglycine + 2 H+  (cytosol)
   Genes: gva:HMPREF0424_1286

4. Hydroxyethylthiazole Kinase, EC 2.7.1.50
   4-Methyl-5--2-hydroxyethyl-thiazole + ATP <-> 4-Methyl-5--2-phosphoethyl-thiazole + ADP + H+  (cytosol)
   Genes: gva:HMPREF0424_1158

5. Thiamine Pyrophosphokinase, EC 2.7.6.2
   Thiamin + ATP <-> AMP + TPP + H+  (cytosol)
   Genes: gva:HMPREF0424_0473

6. Thiamin Diphosphate Phosphohydrolase, EC 3.6.1.15
   H2O + TPP <-> Phosphate + H+ + Thiamine phosphate  (cytosol)
   Genes: psuu:Psuf_007680

7. Rxnqt-4191.D, EC 3.1.3.-, 3.1.3.100, 3.1.3.2
   Thiamine phosphate + H2O -> Phosphate + H+ + Thiamin  (cytosol)
   Genes: psuu:Psuf_007680